Cardiolipin Biosynthesis CL(a-13:0/a-17:0/a-17:0/i-22:0) (SMP0044359, PW045263)

Organism: Homo sapiens
Category: Disease

Summary:
Cardiolipin (CL) is an important component of the inner mitochondrial membrane where it constitutes about 20% of the total lipid composition. It is essential for the optimal function of numerous enzymes that are involved in mitochondrial energy metabolism. (Wikipedia) Cardiolipin biosynthesis occurs mainly in the mitochondria, but there also exists an alternative synthesis route for CDP-diacylglycerol that takes place in the endoplasmic reticulum. This second route may supplement this pathway. All membrane-localized enzymes are coloured dark green in the image. First, dihydroxyacetone phosphate (or glycerone phosphate) from glycolysis is used by the cytosolic enzyme glycerol-3-phosphate dehydrogenase [NAD(+)] to synthesize sn-glycerol 3-phosphate. Second, the mitochondrial outer membrane enzyme glycerol-3-phosphate acyltransferase esterifies an acyl-group to the sn-1 position of sn-glycerol 3-phosphate to form 1-acyl-sn-glycerol 3-phosphate (lysophosphatidic acid or LPA). Third, the enzyme 1-acyl-sn-glycerol-3-phosphate acyltransferase converts LPA into phosphatidic acid (PA or 1,2-diacyl-sn-glycerol 3-phosphate) by esterifying an acyl-group to the sn-2 position of the glycerol backbone. PA is then transferred to the inner mitochondrial membrane to continue cardiolipin synthesis. Fourth, magnesium-dependent phosphatidate cytidylyltransferase catalyzes the conversion of PA into CDP-diacylglycerol. Fifth, CDP-diacylglycerol--glycerol-3-phosphate 3-phosphatidyltransferase synthesizes phosphatidylglycerophosphate (PGP). Sixth, phosphatidylglycerophosphatase and protein-tyrosine phosphatase dephosphorylates PGP to form phosphatidylglycerol (PG). Last, cardiolipin synthase catalyzes the synthesis of cardiolipin by transferring a phosphatidyl group from a second CDP-diacylglycerol to PG. It requires a divalent metal cation cofactor. Newly synthesized cardiolipins undergo remodeling, a process carried out by the enzyme tafazzin. A mutated tafazzin gene disrupts this post-synthetic remodeling and causes Barth syndrome (BTHS), an X-linked human disease (PMID: 16973164). BTHS patients seem to lack acyl specificity and consequently, many potential cardiolipin species can exist (PMID: 16226238).

Proteins:
Phosphatidate cytidylyltransferase 2 (CDS2, O95674); Cardiolipin synthase (CRLS1, Q9UJA2); CDP-diacylglycerol--glycerol-3-phosphate 3-phosphatidyltransferase, mitochondrial (PGS1, Q32NB8); Glycerol-3-phosphate acyltransferase 1, mitochondrial (GPAM, Q9HCL2); Glycerol-3-phosphate dehydrogenase [NAD(+)], cytoplasmic (GPD1, P21695); Phosphatidylglycerophosphatase and protein-tyrosine phosphatase 1 (PTPMT1, Q8WUK0); 1-acyl-sn-glycerol-3-phosphate acyltransferase epsilon (AGPAT5, Q9NUQ2)

Metabolites:
Anteisoheptadecanoyl-CoA; Anteisotridecanoyl-CoA; CDP-DG(a-13:0/a-17:0); CDP-DG(a-17:0/i-22:0); CL(a-13:0/a-17:0/a-17:0/i-22:0); Coenzyme A; Cytidine monophosphate; Cytidine triphosphate; Dihydroxyacetone phosphate; Glycerol 3-phosphate; Hydrogen Ion; LPA(a-13:0/0:0); NAD; NADH; PA(a-13:0/a-17:0); PG(a-13:0/a-17:0); PGP(a-13:0/a-17:0); Phosphate; Pyrophosphate; Water

Reactions:
1. NADH + Dihydroxyacetone phosphate + Hydrogen Ion => NAD + Glycerol 3-phosphate; catalyst: Glycerol-3-phosphate dehydrogenase [NAD(+)], cytoplasmic (GPD1)
2. Anteisotridecanoyl-CoA + Glycerol 3-phosphate => Coenzyme A + LPA(a-13:0/0:0); catalyst: Glycerol-3-phosphate acyltransferase 1, mitochondrial (GPAM)
3. Anteisoheptadecanoyl-CoA + LPA(a-13:0/0:0) => Coenzyme A + PA(a-13:0/a-17:0); catalyst: 1-acyl-sn-glycerol-3-phosphate acyltransferase epsilon (AGPAT5)
4. Cytidine triphosphate + PA(a-13:0/a-17:0) => CDP-DG(a-13:0/a-17:0) + Pyrophosphate; catalyst: Phosphatidate cytidylyltransferase 2 (CDS2); EC 2.7.7.41
5. CDP-DG(a-13:0/a-17:0) + Glycerol 3-phosphate => Cytidine monophosphate + PGP(a-13:0/a-17:0); catalyst: CDP-diacylglycerol--glycerol-3-phosphate 3-phosphatidyltransferase, mitochondrial (PGS1); EC 2.7.8.5
6. Water + PGP(a-13:0/a-17:0) => PG(a-13:0/a-17:0) + Phosphate; catalyst: Phosphatidylglycerophosphatase and protein-tyrosine phosphatase 1 (PTPMT1)
7. PG(a-13:0/a-17:0) + CDP-DG(a-17:0/i-22:0) => CL(a-13:0/a-17:0/a-17:0/i-22:0) + Cytidine monophosphate; catalyst: Cardiolipin synthase (CRLS1)

Linked pathways:
Glycolysis via Dihydroxyacetone phosphate

References:
PMID 16678169, PMID 21173190, PMID 22409430, PMID 18238778, PMID 16460752, PMID 24549054, PMID 7772607, PMID 14702039, PMID 17974005